Butanoate metabolism in Acinetobacter baumannii strain 470.2122
Subsystem of iCN718 strain model 470.2122, a genome-scale metabolic model of Acinetobacter baumannii strain 470.2122. It holds 15 reactions and 41 genes.

1. Butanol synthase (BTS), EC 1.1.1, 1.1.1.-
   Butanal C4H8O + H+ + NADH <=> 1-Butanol + NAD+  (cytosol)
   Genes: ABAYE0043 or ABAYE0109 or ABAYE0479 or ABAYE1356 or ABAYE2589 or ABAYE2607 or ABAYE2613 or ABAYE2618 or ABAYE2845 or ABAYE3187 or ABAYE3378

2. Aminobutyraldehyde dehydrogenase (ABUTD), EC 1.2.1.-, 1.2.1.19, 1.2.1.3
   4-Aminobutanal + H2O + NAD+ => 4-Aminobutanoate + 2 H+ + NADH  (cytosol)
   Genes: ABAYE1028 or ABAYE1460 or ABAYE2333 or ABAYE2837

3. 4-aminobutyrate transaminase (ABTA), EC 2.6.1.19
   4-Aminobutanoate + 2-Oxoglutarate <=> L-Glutamate + Succinic semialdehyde  (cytosol)
   Genes: ABAYE0209

4. Succinate-semialdehyde dehydrogenase (NAD) (SSALx), EC 1.2.1.16, 1.2.1.24
   H2O + NAD+ + Succinic semialdehyde => 2 H+ + NADH + Succinate  (cytosol)
   Genes: gabD or gabD or gabD

5. 3-oxoacid CoA-transferase (Succinyl-CoA: acetoacetate) (OCOAT1), EC 2.8.3.5
   Acetoacetate + Succinyl-CoA <=> Acetoacetyl-CoA + Succinate  (cytosol)
   Genes: ABAYE1913 and ABAYE1914

6. 3-hydroxyacyl-CoA dehydrogenase (acetoacetyl-CoA) (HACD1), EC 1.1.1.35
   Acetoacetyl-CoA + H+ + NADH <=> (S)-3-Hydroxybutanoyl-CoA + NAD+  (cytosol)
   Genes: ABAYE1411 or ABAYE2460 or ABAYE3470

7. 3-Hydroxybutanoyl-CoA:NADP+ oxidoreductase (HBCO_nadp), EC 1.1.1.157, 1.1.1.35
   Acetoacetyl-CoA + H+ + NADPH <=> (S)-3-Hydroxybutanoyl-CoA + NADP+  (cytosol)
   Genes: ABAYE2306 or ABAYE2368

8. 3 hydroxyacyl CoA dehydratase  3 hydroxybutanoyl CoA (HBCE)
   (S)-3-Hydroxybutanoyl-CoA <=> (R)-3-Hydroxybutyryl-CoA  (cytosol)
   Genes: ABAYE0628 or ABAYE3470

9. Succinate-semialdehyde dehydrogenase (NADP) (SSALy), EC 1.2.1.16, 1.2.1.79
   H2O + NADP+ + Succinic semialdehyde => 2 H+ + NADPH + Succinate  (cytosol)
   Genes: gabD or gabD or gabD

10. 3-HYDROXYBUTYRATE-DEHYDROGENASE-RXN (BDH), EC 1.1.1.30
   (R)-3-Hydroxybutanoate + NAD+ <=> Acetoacetate + H+ + NADH  (cytosol)
   Genes: ABAYE1909

11. R R  butanediol dehydrogenase (BTDD_RR), EC 1.1.1.4
   R R 2 3 Butanediol C4H10O2 + NAD+ <=> R Acetoin C4H8O2 + H+ + NADH  (cytosol)
   Genes: ABAYE1943

12. Acetoin dehydrogenase (ACTD), EC 1.1.1.303
   R Acetoin C4H8O2 + NAD+ => Diacetyl C4H6O2 + H+ + NADH  (cytosol)
   Genes: ABAYE1944

13. Acetoin dehydrogenase (ACTDa)
   R Acetoin C4H8O2 + NADP+ => Diacetyl C4H6O2 + H+ + NADPH  (cytosol)
   Genes: ABAYE1944

14. Malate decarboxylating oxidoreductase (decarboxylating) (MALDDH), EC 1.1.1.83
   D-Malate + NAD+ => CO2 + NADH + Pyruvate  (cytosol)
   Genes: ABAYE2964

15. HMGL_2
   Hydroxymethylglutaryl CoA C27H39N7O20P3S => Acetoacetate + Acetyl-CoA + H+  (cytosol)
   Genes: ABAYE0482 or ABAYE0915 or ABAYE2065 or ABAYE2290 or ABAYE2304 or ABAYE2311 or ABAYE2369 or ABAYE2370 or ABAYE2852 or ABAYE3186 or ABAYE3470 or ABAYE3763 or ABAYE3764

Genes: ABAYE1411, ABAYE2460, ABAYE3470, ABAYE0043, ABAYE0109, ABAYE0479, ABAYE1356, ABAYE2589, ABAYE2607, ABAYE2613, ABAYE2618, ABAYE2845, ABAYE3187, ABAYE3378, gabD, ABAYE0209, ABAYE1028, ABAYE1460, ABAYE2333, ABAYE2837, ABAYE2306, ABAYE2368, ABAYE1909, ABAYE1943, ABAYE1944, ABAYE2964, ABAYE1913, ABAYE1914, ABAYE0628, ABAYE0482, ABAYE0915, ABAYE2065, ABAYE2290, ABAYE2304, ABAYE2311, ABAYE2369, ABAYE2370, ABAYE2852, ABAYE3186, ABAYE3763, ABAYE3764